Selenocompound metabolism - Wolbachia endosymbiont of Aedes aegypti
KEGG pathway weg00450
Organism: Wolbachia endosymbiont of Aedes aegypti (Prokaryotes > Bacteria > Alphaproteobacteria > Wolbachia)
Derived from the reference map by orthology, which does not show that the pathway is active here.
Class: Metabolism > Metabolism of other amino acids

## Reactions
L-Selenocystathionine => Selenohomocysteine. L-Selenocystathionine + H2O <=> Selenohomocysteine + Ammonia + Pyruvate (R04941, EC 4.4.1.13). Catalysed by cysteine-S-conjugate beta-lyase: metC (L0Z57_04575).
L-Selenomethionine => Selenomethionyl-tRNA(Met). ATP + L-Selenomethionine + tRNA(Met) <=> AMP + Diphosphate + Selenomethionyl-tRNA(Met) (R04773, EC 6.1.1.10). Catalysed by methionyl-tRNA synthetase: metG (L0Z57_01765).
Selenite => Hydrogen selenide. Hydrogen selenide + 3 NADP+ + 3 H2O <=> Selenite + 3 NADPH + 5 H+ (R03596, EC 1.8.1.9). Catalysed by thioredoxin reductase (NADPH): trxB (L0Z57_03755), L0Z57_04875.
Methylselenic acid => Methaneselenol. 2 NADPH + 2 H+ + Methylselenic acid <=> 2 NADP+ + 2 H2O + Methaneselenol (R09372, EC 1.8.1.9). Catalysed by thioredoxin reductase (NADPH): trxB, L0Z57_04875.
